AGORA2 Enterococcus faecalis TX4248: Fatty acid synthesis
Organism: Enterococcus faecalis TX4248
117 reactions and 7 genes.

1. 2-methylpropionyl-ACPmalonyl-[acyl-carrier-protein] C-acyltransferase (decarboxylating), EC 2.3.1.41
   2-methylpropionyl-ACP,isobutyryl-ACP + proton + Malonyl-[acyl-carrier protein] -> 4-methyl-3-oxo-pentanoyl-ACP + acyl carrier protein + Carbon dioxide  (cytosol)
   Genes: HMPREF9498_RS06020 and (HMPREF9498_RS10005 or HMPREF9498_RS06045)
   MetaNetX MNXR47568

2. 4-methyl-3-oxo-pentanoyl-ACPNADP+ oxidoreductase, EC 1.1.1.100
   4-methyl-3-oxo-pentanoyl-ACP + proton + Nicotinamide adenine dinucleotide phosphate - reduced <-> 4-methyl-3-hydroxy-pentanoyl-ACP + Nicotinamide adenine dinucleotide phosphate  (cytosol)
   Genes: HMPREF9498_RS06040
   MetaNetX MNXR27684

3. 3-methylbutanoyl-ACPmalonyl-[acyl-carrier-protein] C-acyltransferase (decarboxylating), EC 2.3.1.41
   3-methylbutanoyl-ACP,isovaleryl-ACP + proton + Malonyl-[acyl-carrier protein] -> 5-methyl-3-oxo-hexanoyl-ACP + acyl carrier protein + Carbon dioxide  (cytosol)
   Genes: HMPREF9498_RS06020 and (HMPREF9498_RS10005 or HMPREF9498_RS06045)
   MetaNetX MNXR47561

4. 5-methyl-3-oxo-hexanoyl-ACPNADP+ oxidoreductase, EC 1.1.1.100
   5-methyl-3-oxo-hexanoyl-ACP + proton + Nicotinamide adenine dinucleotide phosphate - reduced <-> 5-methyl-3-hydroxy-hexanoyl-ACP + Nicotinamide adenine dinucleotide phosphate  (cytosol)
   Genes: HMPREF9498_RS06040
   MetaNetX MNXR27659

5. 5-methyl-3-hydroxy-hexanoyl-ACP hydro-lyase, EC 4.2.1.59
   5-methyl-3-hydroxy-hexanoyl-ACP -> 5-methyl-trans-hex-2-enoyl-ACP + Water  (cytosol)
   MetaNetX MNXR27660

6. 5-methyl-trans-hex-2-enoyl-ACPNAD+ oxidoreductase (A-specific), EC 1.3.1.9
   5-methyl-trans-hex-2-enoyl-ACP + proton + Nicotinamide adenine dinucleotide - reduced -> 5-methyl-hexanoyl-ACP + Nicotinamide adenine dinucleotide  (cytosol)
   Genes: HMPREF9498_RS10000
   MetaNetX MNXR27713

7. 5-methyl-hexanoyl-ACPmalonyl-[acyl-carrier-protein] C-acyltransferase (decarboxylating), EC 2.3.1.41
   5-methyl-hexanoyl-ACP + proton + Malonyl-[acyl-carrier protein] -> 7-methyl-3-oxo-octanoyl-ACP + acyl carrier protein + Carbon dioxide  (cytosol)
   Genes: (HMPREF9498_RS10005 or HMPREF9498_RS06045) and HMPREF9498_RS06020
   MetaNetX MNXR47562

8. 7-methyl-3-oxo-octanoyl-ACPNADP+ oxidoreductase, EC 1.1.1.100
   7-methyl-3-oxo-octanoyl-ACP + proton + Nicotinamide adenine dinucleotide phosphate - reduced <-> 7-methyl-3-hydroxy-octanoyl-ACP + Nicotinamide adenine dinucleotide phosphate  (cytosol)
   Genes: HMPREF9498_RS06040
   MetaNetX MNXR27663

9. 7-methyl-3-hydroxy-octanoyl-ACP hydro-lyase, EC 4.2.1.59
   7-methyl-3-hydroxy-octanoyl-ACP -> 7-methyl-trans-oct-2-enoyl-ACP + Water  (cytosol)
   MetaNetX MNXR27664

10. 7-methyl-trans-oct-2-enoyl-ACPNAD+ oxidoreductase (A-specific), EC 1.3.1.9
   7-methyl-trans-oct-2-enoyl-ACP + proton + Nicotinamide adenine dinucleotide - reduced -> 7-methyl-octanoyl-ACP + Nicotinamide adenine dinucleotide  (cytosol)
   Genes: HMPREF9498_RS10000
   MetaNetX MNXR27714

11. 7-methyl-octanoyl-ACPmalonyl-[acyl-carrier-protein] C-acyltransferase (decarboxylating), EC 2.3.1.41
   7-methyl-octanoyl-ACP + proton + Malonyl-[acyl-carrier protein] -> 9-methyl-3-oxo-decanoyl-ACP + acyl carrier protein + Carbon dioxide  (cytosol)
   Genes: HMPREF9498_RS06020 and (HMPREF9498_RS06045 or HMPREF9498_RS10005)
   MetaNetX MNXR47563

12. 9-methyl-3-oxo-decanoyl-ACPNADP+ oxidoreductase, EC 1.1.1.100
   9-methyl-3-oxo-decanoyl-ACP + proton + Nicotinamide adenine dinucleotide phosphate - reduced <-> 9-methyl-3-hydroxy-decanoyl-ACP + Nicotinamide adenine dinucleotide phosphate  (cytosol)
   Genes: HMPREF9498_RS06040
   MetaNetX MNXR27667

13. 9-methyl-3-hydroxy-decanoyl-ACP hydro-lyase, EC 4.2.1.59
   9-methyl-3-hydroxy-decanoyl-ACP -> 9-methyl-trans-dec-2-enoyl-ACP + Water  (cytosol)
   MetaNetX MNXR27668

14. 9-methyl-trans-dec-2-enoyl-ACPNAD+ oxidoreductase (A-specific), EC 1.3.1.9
   9-methyl-trans-dec-2-enoyl-ACP + proton + Nicotinamide adenine dinucleotide - reduced -> 9-methyl-decanoyl-ACP + Nicotinamide adenine dinucleotide  (cytosol)
   Genes: HMPREF9498_RS10000
   MetaNetX MNXR27715

15. 9-methyl-decanoyl-ACPmalonyl-[acyl-carrier-protein] C-acyltransferase (decarboxylating), EC 2.3.1.41
   9-methyl-decanoyl-ACP + proton + Malonyl-[acyl-carrier protein] -> 11-methyl-3-oxo-dodecanoyl-ACP + acyl carrier protein + Carbon dioxide  (cytosol)
   Genes: (HMPREF9498_RS06045 or HMPREF9498_RS10005) and HMPREF9498_RS06020
   MetaNetX MNXR47564

16. 11-methyl-3-oxo-dodecanoyl-ACPNADP+ oxidoreductase, EC 1.1.1.100
   11-methyl-3-oxo-dodecanoyl-ACP + proton + Nicotinamide adenine dinucleotide phosphate - reduced <-> 11-methyl-3-hydroxy-dodecanoyl-ACP + Nicotinamide adenine dinucleotide phosphate  (cytosol)
   Genes: HMPREF9498_RS06040
   MetaNetX MNXR27671

17. 11-methyl-3-hydroxy-dodecanoyl-ACP hydro-lyase, EC 4.2.1.59
   11-methyl-3-hydroxy-dodecanoyl-ACP -> 11-methyl-trans-dodec-2-enoyl-ACP + Water  (cytosol)
   MetaNetX MNXR27672

18. 11-methyl-trans-dodec-2-enoyl-ACPNAD+ oxidoreductase (A-specific), EC 1.3.1.9
   11-methyl-trans-dodec-2-enoyl-ACP + proton + Nicotinamide adenine dinucleotide - reduced -> 11-methyl-dodecanoyl-ACP + Nicotinamide adenine dinucleotide  (cytosol)
   Genes: HMPREF9498_RS10000
   MetaNetX MNXR27716

19. 11-methyl-dodecanoyl-ACPmalonyl-[acyl-carrier-protein] C-acyltransferase (decarboxylating), EC 2.3.1.41
   11-methyl-dodecanoyl-ACP + proton + Malonyl-[acyl-carrier protein] -> 13-methyl-3-oxo-tetra-decanoyl-ACP + acyl carrier protein + Carbon dioxide  (cytosol)
   Genes: (HMPREF9498_RS06045 or HMPREF9498_RS10005) and HMPREF9498_RS06020
   MetaNetX MNXR47565

20. 13-methyl-3-oxo-tetra-decanoyl-ACPNADP+ oxidoreductase, EC 1.1.1.100
   13-methyl-3-oxo-tetra-decanoyl-ACP + proton + Nicotinamide adenine dinucleotide phosphate - reduced <-> 13-methyl-3-hydroxy-tetra-decanoyl-ACP + Nicotinamide adenine dinucleotide phosphate  (cytosol)
   Genes: HMPREF9498_RS06040
   MetaNetX MNXR27675

21. 13-methyl-3-hydroxy-tetra-decanoyl-ACP hydro-lyase, EC 4.2.1.59
   13-methyl-3-hydroxy-tetra-decanoyl-ACP -> 13-methyl-trans-tetra-dec-2-enoyl-ACP + Water  (cytosol)
   MetaNetX MNXR27676

22. 13-methyl-trans-tetra-dec-2-enoyl-ACPNAD+ oxidoreductase (A-specific), EC 1.3.1.9
   13-methyl-trans-tetra-dec-2-enoyl-ACP + proton + Nicotinamide adenine dinucleotide - reduced -> 13-methyl-tetra-decanoyl-ACP + Nicotinamide adenine dinucleotide  (cytosol)
   Genes: HMPREF9498_RS10000
   MetaNetX MNXR27717

23. 13-methyl-tetra-decanoyl-ACPmalonyl-[acyl-carrier-protein] C-acyltransferase (decarboxylating), EC 2.3.1.41
   13-methyl-tetra-decanoyl-ACP + proton + Malonyl-[acyl-carrier protein] -> 15-methyl-3-oxo-hexa-decanoyl-ACP + acyl carrier protein + Carbon dioxide  (cytosol)
   Genes: HMPREF9498_RS06020 and (HMPREF9498_RS10005 or HMPREF9498_RS06045)
   MetaNetX MNXR47566

24. 15-methyl-3-oxo-hexa-decanoyl-ACPNADP+ oxidoreductase, EC 1.1.1.100
   15-methyl-3-oxo-hexa-decanoyl-ACP + proton + Nicotinamide adenine dinucleotide phosphate - reduced <-> 15-methyl-3-hydroxy-hexa-decanoyl-ACP + Nicotinamide adenine dinucleotide phosphate  (cytosol)
   Genes: HMPREF9498_RS06040
   MetaNetX MNXR27679

25. 15-methyl-3-hydroxy-hexa-decanoyl-ACP hydro-lyase, EC 4.2.1.59
   15-methyl-3-hydroxy-hexa-decanoyl-ACP -> 15-methyl-trans-hexa-dec-2-enoyl-ACP + Water  (cytosol)
   MetaNetX MNXR27680

26. 15-methyl-trans-hexa-dec-2-enoyl-ACPNAD+ oxidoreductase (A-specific), EC 1.3.1.9
   15-methyl-trans-hexa-dec-2-enoyl-ACP + proton + Nicotinamide adenine dinucleotide - reduced -> 15-methyl-hexa-decanoyl-ACP + Nicotinamide adenine dinucleotide  (cytosol)
   Genes: HMPREF9498_RS10000
   MetaNetX MNXR27718

27. 4-methyl-3-oxo-hexanoyl-ACPmalonyl-[acyl-carrier-protein] C-acyltransferase (decarboxylating), EC 2.3.1.41
   2-methylbutanoyl-ACP,2-methylbutyryl-ACP + proton + Malonyl-[acyl-carrier protein] -> 4-methyl-3-oxo-hexanoyl-ACP + acyl carrier protein + Carbon dioxide  (cytosol)
   Genes: HMPREF9498_RS06020 and (HMPREF9498_RS10005 or HMPREF9498_RS06045)
   MetaNetX MNXR47554

28. 4-methyl-3-oxo-hexanoyl-ACPNADP+ oxidoreductase, EC 1.1.1.100
   4-methyl-3-oxo-hexanoyl-ACP + proton + Nicotinamide adenine dinucleotide phosphate - reduced <-> 4-methyl-3-hydroxy-hexanoyl-ACP + Nicotinamide adenine dinucleotide phosphate  (cytosol)
   Genes: HMPREF9498_RS06040
   MetaNetX MNXR27634

29. 4-methyl-3-hydroxy-hexanoyl-ACP hydro-lyase, EC 4.2.1.59
   4-methyl-3-hydroxy-hexanoyl-ACP -> 4-methyl-trans-hex-2-enoyl-ACP + Water  (cytosol)
   MetaNetX MNXR27635

30. 4-methyl-trans-hex-2-enoyl-ACPNAD+ oxidoreductase (A-specific), EC 1.3.1.9
   4-methyl-trans-hex-2-enoyl-ACP + proton + Nicotinamide adenine dinucleotide - reduced -> 4-methyl-hexanoyl-ACP + Nicotinamide adenine dinucleotide  (cytosol)
   Genes: HMPREF9498_RS10000
   MetaNetX MNXR27707

31. 4-methyl-hexanoyl-ACPmalonyl-[acyl-carrier-protein] C-acyltransferase (decarboxylating), EC 2.3.1.41
   4-methyl-hexanoyl-ACP + proton + Malonyl-[acyl-carrier protein] -> 6-methyl-3-oxo-octanoyl-ACP + acyl carrier protein + Carbon dioxide  (cytosol)
   Genes: HMPREF9498_RS06020 and (HMPREF9498_RS06045 or HMPREF9498_RS10005)
   MetaNetX MNXR47555

32. 6-methyl-3-oxo-octanoyl-ACPNADP+ oxidoreductase, EC 1.1.1.100
   6-methyl-3-oxo-octanoyl-ACP + proton + Nicotinamide adenine dinucleotide phosphate - reduced <-> 6-methyl-3-hydroxy-octanoyl-ACP + Nicotinamide adenine dinucleotide phosphate  (cytosol)
   Genes: HMPREF9498_RS06040
   MetaNetX MNXR27638

33. 6-methyl-3-hydroxy-octanoyl-ACP hydro-lyase, EC 4.2.1.59
   6-methyl-3-hydroxy-octanoyl-ACP -> 6-methyl-trans-oct-2-enoyl-ACP + Water  (cytosol)
   MetaNetX MNXR27639

34. 6-methyl-trans-oct-2-enoyl-ACPNAD+ oxidoreductase (A-specific), EC 1.3.1.9
   6-methyl-trans-oct-2-enoyl-ACP + proton + Nicotinamide adenine dinucleotide - reduced -> 6-methyl-octanoyl-ACP + Nicotinamide adenine dinucleotide  (cytosol)
   Genes: HMPREF9498_RS10000
   MetaNetX MNXR27708

35. 6-methyl-octanoyl-ACPmalonyl-[acyl-carrier-protein] C-acyltransferase (decarboxylating), EC 2.3.1.41
   6-methyl-octanoyl-ACP + proton + Malonyl-[acyl-carrier protein] -> 8-methyl-3-oxo-decanoyl-ACP + acyl carrier protein + Carbon dioxide  (cytosol)
   Genes: (HMPREF9498_RS10005 or HMPREF9498_RS06045) and HMPREF9498_RS06020
   MetaNetX MNXR47556

36. 8-methyl-3-oxo-decanoyl-ACPNADP+ oxidoreductase, EC 1.1.1.100
   8-methyl-3-oxo-decanoyl-ACP + proton + Nicotinamide adenine dinucleotide phosphate - reduced <-> 8-methyl-3-hydroxy-decanoyl-ACP + Nicotinamide adenine dinucleotide phosphate  (cytosol)
   Genes: HMPREF9498_RS06040
   MetaNetX MNXR27642

37. 8-methyl-3-hydroxy-decanoyl-ACP hydro-lyase, EC 4.2.1.59
   8-methyl-3-hydroxy-decanoyl-ACP -> 8-methyl-trans-dec-2-enoyl-ACP + Water  (cytosol)
   MetaNetX MNXR27643

38. 8-methyl-trans-dec-2-enoyl-ACPNAD+ oxidoreductase (A-specific), EC 1.3.1.9
   8-methyl-trans-dec-2-enoyl-ACP + proton + Nicotinamide adenine dinucleotide - reduced -> 8-methyl-decanoyl-ACP + Nicotinamide adenine dinucleotide  (cytosol)
   Genes: HMPREF9498_RS10000
   MetaNetX MNXR27709

39. 8-methyl-decanoyl-ACPmalonyl-[acyl-carrier-protein] C-acyltransferase (decarboxylating), EC 2.3.1.41
   8-methyl-decanoyl-ACP + proton + Malonyl-[acyl-carrier protein] -> 10-methyl-3-oxo-dodecanoyl-ACP + acyl carrier protein + Carbon dioxide  (cytosol)
   Genes: HMPREF9498_RS06020 and (HMPREF9498_RS06045 or HMPREF9498_RS10005)
   MetaNetX MNXR47557

40. 10-methyl-3-oxo-dodecanoyl-ACPNADP+ oxidoreductase, EC 1.1.1.100
   10-methyl-3-oxo-dodecanoyl-ACP + proton + Nicotinamide adenine dinucleotide phosphate - reduced <-> 10-methyl-3-hydroxy-dodecanoyl-ACP + Nicotinamide adenine dinucleotide phosphate  (cytosol)
   Genes: HMPREF9498_RS06040
   MetaNetX MNXR27646

41. 10-methyl-3-hydroxy-dodecanoyl-ACP hydro-lyase, EC 4.2.1.59
   10-methyl-3-hydroxy-dodecanoyl-ACP -> 10-methyl-trans-dodec-2-enoyl-ACP + Water  (cytosol)
   MetaNetX MNXR27647

42. 10-methyl-trans-dodec-2-enoyl-ACPNAD+ oxidoreductase (A-specific), EC 1.3.1.9
   10-methyl-trans-dodec-2-enoyl-ACP + proton + Nicotinamide adenine dinucleotide - reduced -> 10-methyl-dodecanoyl-ACP + Nicotinamide adenine dinucleotide  (cytosol)
   Genes: HMPREF9498_RS10000
   MetaNetX MNXR27710

43. 10-methyl-dodecanoyl-ACPmalonyl-[acyl-carrier-protein] C-acyltransferase (decarboxylating), EC 2.3.1.41
   10-methyl-dodecanoyl-ACP + proton + Malonyl-[acyl-carrier protein] -> 12-methyl-3-oxo-tetra-decanoyl-ACP + acyl carrier protein + Carbon dioxide  (cytosol)
   Genes: (HMPREF9498_RS06045 or HMPREF9498_RS10005) and HMPREF9498_RS06020
   MetaNetX MNXR47558

44. 12-methyl-3-oxo-tetra-decanoyl-ACPNADP+ oxidoreductase, EC 1.1.1.100
   12-methyl-3-oxo-tetra-decanoyl-ACP + proton + Nicotinamide adenine dinucleotide phosphate - reduced <-> 12-methyl-3-hydroxy-tetra-decanoyl-ACP + Nicotinamide adenine dinucleotide phosphate  (cytosol)
   Genes: HMPREF9498_RS06040
   MetaNetX MNXR27650

45. 12-methyl-3-hydroxy-tetra-decanoyl-ACP hydro-lyase, EC 4.2.1.59
   12-methyl-3-hydroxy-tetra-decanoyl-ACP -> 12-methyl-trans-tetra-dec-2-enoyl-ACP + Water  (cytosol)
   MetaNetX MNXR27651

46. 12-methyl-trans-tetra-dec-2-enoyl-ACPNAD+ oxidoreductase (A-specific), EC 1.3.1.9
   12-methyl-trans-tetra-dec-2-enoyl-ACP + proton + Nicotinamide adenine dinucleotide - reduced -> 12-methyl-tetra-decanoyl-ACP + Nicotinamide adenine dinucleotide  (cytosol)
   Genes: HMPREF9498_RS10000
   MetaNetX MNXR27711

47. 12-methyl-tetra-decanoyl-ACPmalonyl-[acyl-carrier-protein] C-acyltransferase (decarboxylating), EC 2.3.1.41
   12-methyl-tetra-decanoyl-ACP + proton + Malonyl-[acyl-carrier protein] -> 14-methyl-3-oxo-hexa-decanoyl-ACP + acyl carrier protein + Carbon dioxide  (cytosol)
   Genes: (HMPREF9498_RS10005 or HMPREF9498_RS06045) and HMPREF9498_RS06020
   MetaNetX MNXR47559

48. 14-methyl-3-oxo-hexa-decanoyl-ACPNADP+ oxidoreductase, EC 1.1.1.100
   14-methyl-3-oxo-hexa-decanoyl-ACP + proton + Nicotinamide adenine dinucleotide phosphate - reduced <-> 14-methyl-3-hydroxy-hexa-decanoyl-ACP + Nicotinamide adenine dinucleotide phosphate  (cytosol)
   Genes: HMPREF9498_RS06040
   MetaNetX MNXR27654

49. 14-methyl-3-hydroxy-hexa-decanoyl-ACP hydro-lyase, EC 4.2.1.59
   14-methyl-3-hydroxy-hexa-decanoyl-ACP -> 14-methyl-trans-hexa-dec-2-enoyl-ACP + Water  (cytosol)
   MetaNetX MNXR27655

50. 14-methyl-trans-hexa-dec-2-enoyl-ACPNAD+ oxidoreductase (A-specific), EC 1.3.1.9
   14-methyl-trans-hexa-dec-2-enoyl-ACP + proton + Nicotinamide adenine dinucleotide - reduced -> 14-methyl-hexa-decanoyl-ACP + Nicotinamide adenine dinucleotide  (cytosol)
   Genes: HMPREF9498_RS10000
   MetaNetX MNXR27712

51. 10-methyl-trans-undec-2-enoyl-ACPNAD+ oxidoreductase (A-specific), EC 1.3.1.9
   10-methyl-trans-undec-2-enoyl-ACP + proton + Nicotinamide adenine dinucleotide - reduced -> 10-methyl-undecanoyl-ACP + Nicotinamide adenine dinucleotide  (cytosol)
   Genes: HMPREF9498_RS10000
   MetaNetX MNXR27722

52. 10-methyl-undecanoyl-ACPmalonyl-[acyl-carrier-protein] C-acyltransferase (decarboxylating), EC 2.3.1.41
   10-methyl-undecanoyl-ACP + proton + Malonyl-[acyl-carrier protein] -> 12-methyl-3-oxo-tridecanoyl-ACP + acyl carrier protein + Carbon dioxide  (cytosol)
   Genes: (HMPREF9498_RS06045 or HMPREF9498_RS10005) and HMPREF9498_RS06020
   MetaNetX MNXR47572

53. 12-methyl-3-oxo-tridecanoyl-ACPNADP+ oxidoreductase, EC 1.1.1.100
   12-methyl-3-oxo-tridecanoyl-ACP + proton + Nicotinamide adenine dinucleotide phosphate - reduced <-> 12-methyl-3-hydroxy-tridecanoyl-ACP + Nicotinamide adenine dinucleotide phosphate  (cytosol)
   Genes: HMPREF9498_RS06040
   MetaNetX MNXR27700

54. 12-methyl-trans-tridec-2-enoyl-ACPNAD+ oxidoreductase (A-specific), EC 1.3.1.9
   12-methyl-trans-tridec-2-enoyl-ACP + proton + Nicotinamide adenine dinucleotide - reduced -> 12-methyl-tridecanoyl-ACP + Nicotinamide adenine dinucleotide  (cytosol)
   Genes: HMPREF9498_RS10000
   MetaNetX MNXR27723

55. 12-methyl-tridecanoyl-ACPmalonyl-[acyl-carrier-protein] C-acyltransferase (decarboxylating), EC 2.3.1.41
   12-methyl-tridecanoyl-ACP + proton + Malonyl-[acyl-carrier protein] -> 14-methyl-3-oxo-pentadecanoyl-ACP + acyl carrier protein + Carbon dioxide  (cytosol)
   Genes: HMPREF9498_RS06020 and (HMPREF9498_RS10005 or HMPREF9498_RS06045)
   MetaNetX MNXR47573

56. 14-methyl-3-oxo-pentadecanoyl-ACPNADP+ oxidoreductase, EC 1.1.1.100
   14-methyl-3-oxo-pentadecanoyl-ACP + proton + Nicotinamide adenine dinucleotide phosphate - reduced <-> 14-methyl-3-hydroxy-pentadecanoyl-ACP + Nicotinamide adenine dinucleotide phosphate  (cytosol)
   Genes: HMPREF9498_RS06040
   MetaNetX MNXR27704

57. 14-methyl-trans-pentadec-2-enoyl-ACPNAD+ oxidoreductase (A-specific), EC 1.3.1.9
   14-methyl-trans-pentadec-2-enoyl-ACP + proton + Nicotinamide adenine dinucleotide - reduced -> 14-methyl-pentadecanoyl-ACP + Nicotinamide adenine dinucleotide  (cytosol)
   Genes: HMPREF9498_RS10000
   MetaNetX MNXR27724

58. 4-methyl-trans-pent-2-enoyl-ACPNAD+ oxidoreductase (A-specific), EC 1.3.1.9
   4-methyl-trans-pent-2-enoyl-ACP + proton + Nicotinamide adenine dinucleotide - reduced -> 4-methyl-pentanoyl-ACP + Nicotinamide adenine dinucleotide  (cytosol)
   Genes: HMPREF9498_RS10000
   MetaNetX MNXR27719

59. 4-methyl-pentanoyl-ACPmalonyl-[acyl-carrier-protein] C-acyltransferase (decarboxylating), EC 2.3.1.41
   4-methyl-pentanoyl-ACP + proton + Malonyl-[acyl-carrier protein] -> 6-methyl-3-oxo-heptanoyl-ACP + acyl carrier protein + Carbon dioxide  (cytosol)
   Genes: (HMPREF9498_RS10005 or HMPREF9498_RS06045) and HMPREF9498_RS06020
   MetaNetX MNXR47569

60. 6-methyl-3-oxo-heptanoyl-ACPNADP+ oxidoreductase, EC 1.1.1.100
   6-methyl-3-oxo-heptanoyl-ACP + proton + Nicotinamide adenine dinucleotide phosphate - reduced <-> 6-methyl-3-hydroxy-heptanoyl-ACP + Nicotinamide adenine dinucleotide phosphate  (cytosol)
   Genes: HMPREF9498_RS06040
   MetaNetX MNXR27688

61. 6-methyl-trans-hept-2-enoyl-ACPNAD+ oxidoreductase (A-specific), EC 1.3.1.9
   6-methyl-trans-hept-2-enoyl-ACP + proton + Nicotinamide adenine dinucleotide - reduced -> 6-methyl-heptanoyl-ACP + Nicotinamide adenine dinucleotide  (cytosol)
   Genes: HMPREF9498_RS10000
   MetaNetX MNXR27720

62. 6-methyl-heptanoyl-ACPmalonyl-[acyl-carrier-protein] C-acyltransferase (decarboxylating), EC 2.3.1.41
   6-methyl-heptanoyl-ACP + proton + Malonyl-[acyl-carrier protein] -> 8-methyl-3-oxo-nonanoyl-ACP + acyl carrier protein + Carbon dioxide  (cytosol)
   Genes: (HMPREF9498_RS10005 or HMPREF9498_RS06045) and HMPREF9498_RS06020
   MetaNetX MNXR47570

63. 8-methyl-3-oxo-nonanoyl-ACPNADP+ oxidoreductase, EC 1.1.1.100
   8-methyl-3-oxo-nonanoyl-ACP + proton + Nicotinamide adenine dinucleotide phosphate - reduced <-> 8-methyl-3-hydroxy-nonanoyl-ACP + Nicotinamide adenine dinucleotide phosphate  (cytosol)
   Genes: HMPREF9498_RS06040
   MetaNetX MNXR27692

64. 8-methyl-trans-non-2-enoyl-ACPNAD+ oxidoreductase (A-specific), EC 1.3.1.9
   8-methyl-trans-non-2-enoyl-ACP + proton + Nicotinamide adenine dinucleotide - reduced -> 8-methyl-nonanoyl-ACP + Nicotinamide adenine dinucleotide  (cytosol)
   Genes: HMPREF9498_RS10000
   MetaNetX MNXR27721

65. 8-methyl-nonanoyl-ACPmalonyl-[acyl-carrier-protein] C-acyltransferase (decarboxylating), EC 2.3.1.41
   8-methyl-nonanoyl-ACP + proton + Malonyl-[acyl-carrier protein] -> 10-methyl-3-oxo-undecanoyl-ACP + acyl carrier protein + Carbon dioxide  (cytosol)
   Genes: (HMPREF9498_RS06045 or HMPREF9498_RS10005) and HMPREF9498_RS06020
   MetaNetX MNXR47571

66. 10-methyl-3-oxo-undecanoyl-ACPNADP+ oxidoreductase, EC 1.1.1.100
   10-methyl-3-oxo-undecanoyl-ACP + proton + Nicotinamide adenine dinucleotide phosphate - reduced <-> 10-methyl-3-hydroxy-undecanoyl-ACP + Nicotinamide adenine dinucleotide phosphate  (cytosol)
   Genes: HMPREF9498_RS06040
   MetaNetX MNXR27696

67. 3-hydroxyacyl-CoA dehydratase (3-hydroxybutanoyl-CoA), EC 4.2.1.17
   (S)-3-hydroxybutanoyl-CoA(4-) <-> crotonoyl-CoA(4-) + Water  (cytosol)
   Genes: WP_002357164.1
   MetaNetX MNXR1863

68. 3-hydroxyacyl-CoA dehydratase (3-hydroxyisobutyryl-CoA), EC 4.2.1.17
   2-Methylprop-2-enoyl-CoA + Water -> (S)-3-Hydroxyisobutyryl-CoA  (cytosol)
   Genes: WP_002357164.1
   MetaNetX MNXR32870

69. 3-hydroxyacyl-CoA dehydratase (3-hydroxyoctanoyl-CoA), EC 4.2.1.17
   (S)-3-Hydroxyoctanoyl-CoA <-> Water + trans-Oct-2-enoyl-CoA  (cytosol)
   Genes: WP_002357164.1
   MetaNetX MNXR1867

70. 3-hydroxyacyl-CoA dehydratase (3-hydroxydecanoyl-CoA), EC 4.2.1.17
   (S)-3-Hydroxydecanoyl-CoA <-> trans-Dec-2-enoyl-CoA + Water  (cytosol)
   Genes: WP_002357164.1
   MetaNetX MNXR1868

71. 3-hydroxyacyl-CoA dehydratase (3-hydroxydodecanoyl-CoA), EC 4.2.1.17
   (S)-3-Hydroxydodecanoyl-CoA <-> trans-Dodec-2-enoyl-CoA + Water  (cytosol)
   Genes: WP_002357164.1
   MetaNetX MNXR1869

72. 3-hydroxyacyl-CoA dehydratase (3-hydroxytetradecanoyl-CoA), EC 4.2.1.17
   (S)-3-Hydroxytetradecanoyl-CoA <-> Water + trans-Tetradec-2-enoyl-CoA  (cytosol)
   Genes: WP_002357164.1
   MetaNetX MNXR1870

73. 3-hydroxyacyl-CoA dehydratase (3-hydroxyhexadecanoyl-CoA), EC 4.2.1.17
   (S)-3-Hydroxyhexadecanoyl-CoA <-> Water + trans-Hexadec-2-enoyl-CoA  (cytosol)
   Genes: WP_002357164.1
   MetaNetX MNXR1871

74. 2-Methylprop-2-enoyl-CoA (2-Methylbut-2-enoyl-CoA), EC 4.2.1.17
   2-methylcrotonoyl-CoA(4-) + Water <-> (2S,3S)-3-hydroxy-2-methylbutanoyl-CoA(4-)  (cytosol)
   Genes: WP_002357164.1
   MetaNetX MNXR1873

75. Fatty-Acid- Coenzyme A Ligase (Tetradecanoate), EC 6.2.1.3
   ATP + Coenzyme A + tetradecanoate (n-C14:0) -> AMP + Diphosphate + Tetradecanoyl-CoA (n-C14:0CoA)  (cytosol)
   Genes: HMPREF9498_RS07325

76. C160 Fatty Acid Activation, EC 6.2.1.3
   ATP + Coenzyme A + Hexadecanoate (n-C16:0) -> AMP + Palmitoyl-CoA (n-C16:0CoA) + Diphosphate  (cytosol)
   Genes: HMPREF9498_RS07325

77. Fatty-Acid- Coenzyme A Ligase (Hexadecenoate)
   ATP + Coenzyme A + Hexadecenoate (n-C16:1) <-> AMP + Hexadecenoyl-CoA (n-C16:1CoA) + Diphosphate  (cytosol)
   Genes: HMPREF9498_RS07325
   MetaNetX MNXR99156

78. C180 Fatty Acid Activation, EC 6.2.1.3
   ATP + Coenzyme A + octadecanoate (n-C18:0) -> AMP + Diphosphate + Stearoyl-CoA (n-C18:0CoA)  (cytosol)
   Genes: HMPREF9498_RS07325

79. C181 Fatty Acid Activation, EC 6.2.1.3
   ATP + Coenzyme A + octadecenoate (n-C18:1) -> AMP + Octadecenoyl-CoA (n-C18:1CoA) + Diphosphate  (cytosol)
   Genes: HMPREF9498_RS07325

80. fatty-acid--CoA ligase (ANTEISO15), EC 6.2.1.3
   ATP + Coenzyme A + Fatty acid (Anteiso-C15:0) <-> fa4coa,Anteiso-C15:0 CoA Anteisopentadecanoyl-CoA + AMP + Diphosphate  (cytosol)
   Genes: HMPREF9498_RS07325
   MetaNetX MNXR27602

81. fatty-acid--CoA ligase (ANTEISO17), EC 6.2.1.3
   ATP + Coenzyme A + Fatty acid (Anteiso-C17:0) <-> fa12coa,Anteiso-C17:0 CoA Anteisoheptadecanoyl-CoA + AMP + Diphosphate  (cytosol)
   Genes: HMPREF9498_RS07325
   MetaNetX MNXR27605

82. fatty-acid--CoA ligase (ISO14), EC 6.2.1.3
   ATP + Coenzyme A + Fatty acid (Iso-C14:0) <-> AMP + fa1coa,Iso-C14:0 CoA Isotetradecanoyl-CoA + Diphosphate  (cytosol)
   Genes: HMPREF9498_RS07325
   MetaNetX MNXR27601

83. fatty-acid--CoA ligase (ISO15), EC 6.2.1.3
   ATP + Coenzyme A + Fatty acid (Iso-C15:0) <-> AMP + fa3coa,Iso-C15:0 CoA Isopentadecanoyl-CoA + Diphosphate  (cytosol)
   Genes: HMPREF9498_RS07325
   MetaNetX MNXR27603

84. fatty-acid--CoA ligase (ISO16), EC 6.2.1.3
   ATP + Coenzyme A + Fatty acid (iso-C16:0) <-> AMP + fa6coa,Iso-C16:0 CoA Isohexadecanoyl-CoA + Diphosphate  (cytosol)
   Genes: HMPREF9498_RS07325
   MetaNetX MNXR27604

85. fatty-acid--CoA ligase (ISO17), EC 6.2.1.3
   ATP + Coenzyme A + Fatty acid (Iso-C17:0) <-> AMP + fa11coa, Iso-C17:0 CoA Isoheptadecanoyl-CoA + Diphosphate  (cytosol)
   Genes: HMPREF9498_RS07325
   MetaNetX MNXR27606

86. beta-ketoacyl-ACP synthase, EC 2.3.1.41
   Acetyl-ACP + proton + Malonyl-[acyl-carrier protein] -> acyl carrier protein + Acetoacetyl-ACP + Carbon dioxide  (cytosol)
   Genes: HMPREF9498_RS06020 and (HMPREF9498_RS10005 or HMPREF9498_RS06045)
   MetaNetX MNXR83172

87. 3-oxoacyl-[acyl-carrier-protein] reductase (n-C4:0), EC 1.1.1.100
   Acetoacetyl-ACP + proton + Nicotinamide adenine dinucleotide phosphate - reduced <-> (3R)-3-Hydroxyacyl-[acyl-carrier protein] + Nicotinamide adenine dinucleotide phosphate  (cytosol)
   Genes: HMPREF9498_RS06040
   MetaNetX MNXR74285

88. 3-hydroxyacyl-[acyl-carrier-protein] dehydratase (n-C4:0), EC 4.2.1.59
   (3R)-3-Hydroxyacyl-[acyl-carrier protein] -> But-2-enoyl-[acyl-carrier protein] + Water  (cytosol)
   MetaNetX MNXR71008

89. enoyl-[acyl-carrier-protein] reductase (NADH) (n-C4:0), EC 1.3.1.9
   But-2-enoyl-[acyl-carrier protein] + proton + Nicotinamide adenine dinucleotide - reduced -> Butyryl-ACP (n-C4:0ACP) + Nicotinamide adenine dinucleotide  (cytosol)
   Genes: HMPREF9498_RS10000

90. 3-oxoacyl-[acyl-carrier-protein] synthase (n-C6:0), EC 2.3.1.41
   Butyryl-ACP (n-C4:0ACP) + proton + Malonyl-[acyl-carrier protein] -> 3-Oxohexanoyl-[acyl-carrier protein] + acyl carrier protein + Carbon dioxide  (cytosol)
   Genes: (HMPREF9498_RS10005 or HMPREF9498_RS06045) and HMPREF9498_RS06020
   MetaNetX MNXR81385

91. 3-oxoacyl-[acyl-carrier-protein] reductase (n-C6:0), EC 1.1.1.100
   3-Oxohexanoyl-[acyl-carrier protein] + proton + Nicotinamide adenine dinucleotide phosphate - reduced <-> (R)-3-Hydroxyhexanoyl-[acyl-carrier protein] + Nicotinamide adenine dinucleotide phosphate  (cytosol)
   Genes: HMPREF9498_RS06040
   MetaNetX MNXR68190

92. 3-hydroxyacyl-[acyl-carrier-protein] dehydratase (n-C6:0), EC 4.2.1.59
   (R)-3-Hydroxyhexanoyl-[acyl-carrier protein] -> Water + trans-Hex-2-enoyl-[acyl-carrier protein]  (cytosol)
   MetaNetX MNXR68177

93. enoyl-[acyl-carrier-protein] reductase (NADH) (n-C6:0), EC 1.3.1.9
   proton + Nicotinamide adenine dinucleotide - reduced + trans-Hex-2-enoyl-[acyl-carrier protein] -> Hexanoyl-ACP (n-C6:0ACP) + Nicotinamide adenine dinucleotide  (cytosol)
   Genes: HMPREF9498_RS10000
   MetaNetX MNXR68780

94. 3-oxoacyl-[acyl-carrier-protein] synthase (n-C8:0), EC 2.3.1.41
   proton + Hexanoyl-ACP (n-C6:0ACP) + Malonyl-[acyl-carrier protein] -> 3-Oxooctanoyl-[acyl-carrier protein] + acyl carrier protein + Carbon dioxide  (cytosol)
   Genes: (HMPREF9498_RS06045 or HMPREF9498_RS10005) and HMPREF9498_RS06020
   MetaNetX MNXR81386

95. 3-oxoacyl-[acyl-carrier-protein] reductase (n-C8:0), EC 1.1.1.100
   3-Oxooctanoyl-[acyl-carrier protein] + proton + Nicotinamide adenine dinucleotide phosphate - reduced <-> (R)-3-Hydroxyoctanoyl-[acyl-carrier protein] + Nicotinamide adenine dinucleotide phosphate  (cytosol)
   Genes: HMPREF9498_RS06040
   MetaNetX MNXR68191

96. 3-hydroxyacyl-[acyl-carrier-protein] dehydratase (n-C8:0), EC 4.2.1.59
   (R)-3-Hydroxyoctanoyl-[acyl-carrier protein] -> Water + trans-Oct-2-enoyl-[acyl-carrier protein]  (cytosol)
   MetaNetX MNXR68178

97. enoyl-[acyl-carrier-protein] reductase (NADH) (n-C8:0), EC 1.3.1.9
   proton + Nicotinamide adenine dinucleotide - reduced + trans-Oct-2-enoyl-[acyl-carrier protein] -> Nicotinamide adenine dinucleotide + Octanoyl-ACP (n-C8:0ACP)  (cytosol)
   Genes: HMPREF9498_RS10000
   MetaNetX MNXR68782

98. 3-oxoacyl-[acyl-carrier-protein] synthase (n-C10:0), EC 2.3.1.41
   proton + Malonyl-[acyl-carrier protein] + Octanoyl-ACP (n-C8:0ACP) -> 3-Oxodecanoyl-[acyl-carrier protein] + acyl carrier protein + Carbon dioxide  (cytosol)
   Genes: HMPREF9498_RS06020 and (HMPREF9498_RS06045 or HMPREF9498_RS10005)
   MetaNetX MNXR81380

99. 3-oxoacyl-[acyl-carrier-protein] reductase (n-C10:0), EC 1.1.1.100
   3-Oxodecanoyl-[acyl-carrier protein] + proton + Nicotinamide adenine dinucleotide phosphate - reduced <-> (R)-3-Hydroxydecanoyl-[acyl-carrier protein] + Nicotinamide adenine dinucleotide phosphate  (cytosol)
   Genes: HMPREF9498_RS06040
   MetaNetX MNXR68183

100. 3-hydroxyacyl-[acyl-carrier-protein] dehydratase (n-C10:0), EC 4.2.1.59
   (R)-3-Hydroxydecanoyl-[acyl-carrier protein] -> Water + trans-Dec-2-enoyl-[acyl-carrier protein]  (cytosol)
   MetaNetX MNXR68167

101. enoyl-[acyl-carrier-protein] reductase (NADH) (n-C10:0), EC 1.3.1.9
   proton + Nicotinamide adenine dinucleotide - reduced + trans-Dec-2-enoyl-[acyl-carrier protein] -> Decanoyl-ACP (n-C10:0ACP) + Nicotinamide adenine dinucleotide  (cytosol)
   Genes: HMPREF9498_RS10000
   MetaNetX MNXR68768

102. 3-oxoacyl-[acyl-carrier-protein] synthase (n-C12:0), EC 2.3.1.41
   Decanoyl-ACP (n-C10:0ACP) + proton + Malonyl-[acyl-carrier protein] -> 3-Oxododecanoyl-[acyl-carrier protein] + acyl carrier protein + Carbon dioxide  (cytosol)
   Genes: (HMPREF9498_RS10005 or HMPREF9498_RS06045) and HMPREF9498_RS06020
   MetaNetX MNXR81381

103. 3-oxoacyl-[acyl-carrier-protein] reductase (n-C12:0), EC 1.1.1.100
   3-Oxododecanoyl-[acyl-carrier protein] + proton + Nicotinamide adenine dinucleotide phosphate - reduced <-> (R)-3-Hydroxydodecanoyl-[acyl-carrier protein] + Nicotinamide adenine dinucleotide phosphate  (cytosol)
   Genes: HMPREF9498_RS06040
   MetaNetX MNXR68184

104. 3-hydroxyacyl-[acyl-carrier-protein] dehydratase (n-C12:0), EC 4.2.1.59
   (R)-3-Hydroxydodecanoyl-[acyl-carrier protein] -> Water + trans-Dodec-2-enoyl-[acyl-carrier protein]  (cytosol)
   MetaNetX MNXR68168

105. enoyl-[acyl-carrier-protein] reductase (NADH) (n-C12:0), EC 1.3.1.9
   proton + Nicotinamide adenine dinucleotide - reduced + trans-Dodec-2-enoyl-[acyl-carrier protein] -> Dodecanoyl-ACP (n-C12:0ACP) + Nicotinamide adenine dinucleotide  (cytosol)
   Genes: HMPREF9498_RS10000
   MetaNetX MNXR68770

106. 3-oxoacyl-[acyl-carrier-protein] synthase (n-C14:0), EC 2.3.1.41
   Dodecanoyl-ACP (n-C12:0ACP) + proton + Malonyl-[acyl-carrier protein] -> 3-Oxotetradecanoyl-[acyl-carrier protein] + acyl carrier protein + Carbon dioxide  (cytosol)
   Genes: HMPREF9498_RS06020 and (HMPREF9498_RS06045 or HMPREF9498_RS10005)
   MetaNetX MNXR81382

107. 3-oxoacyl-[acyl-carrier-protein] reductase (n-C14:0), EC 1.1.1.100
   3-Oxotetradecanoyl-[acyl-carrier protein] + proton + Nicotinamide adenine dinucleotide phosphate - reduced <-> (R)-3-Hydroxytetradecanoyl-[acyl-carrier protein] + Nicotinamide adenine dinucleotide phosphate  (cytosol)
   Genes: HMPREF9498_RS06040
   MetaNetX MNXR68185

108. 3-hydroxyacyl-[acyl-carrier-protein] dehydratase (n-C14:0), EC 4.2.1.59
   (R)-3-Hydroxytetradecanoyl-[acyl-carrier protein] -> Water + trans-Tetradec-2-enoyl-[acyl-carrier protein]  (cytosol)
   MetaNetX MNXR68170

109. enoyl-[acyl-carrier-protein] reductase (NADH) (n-C14:0), EC 1.3.1.9
   proton + Nicotinamide adenine dinucleotide - reduced + trans-Tetradec-2-enoyl-[acyl-carrier protein] -> Myristoyl-ACP (n-C14:0ACP) + Nicotinamide adenine dinucleotide  (cytosol)
   Genes: HMPREF9498_RS10000
   MetaNetX MNXR68773

110. 3-oxoacyl-[acyl-carrier-protein] synthase (n-C16:0), EC 2.3.1.41
   proton + Malonyl-[acyl-carrier protein] + Myristoyl-ACP (n-C14:0ACP) -> 3-Oxohexadecanoyl-[acyl-carrier protein] + acyl carrier protein + Carbon dioxide  (cytosol)
   Genes: HMPREF9498_RS06020 and (HMPREF9498_RS06045 or HMPREF9498_RS10005)
   MetaNetX MNXR81383

111. 3-oxoacyl-[acyl-carrier-protein] reductase (n-C16:0), EC 1.1.1.100
   3-Oxohexadecanoyl-[acyl-carrier protein] + proton + Nicotinamide adenine dinucleotide phosphate - reduced <-> R-3-hydroxypalmitoyl-[acyl-carrier protein] + Nicotinamide adenine dinucleotide phosphate  (cytosol)
   Genes: HMPREF9498_RS06040
   MetaNetX MNXR68186

112. 3-hydroxyacyl-[acyl-carrier-protein] dehydratase (n-C16:0), EC 4.2.1.59
   R-3-hydroxypalmitoyl-[acyl-carrier protein] -> Water + trans-Hexadec-2-enoyl-[acyl-carrier protein]  (cytosol)
   MetaNetX MNXR68172

113. enoyl-[acyl-carrier-protein] reductase (NADH) (n-C16:0), EC 1.3.1.9
   proton + Nicotinamide adenine dinucleotide - reduced + trans-Hexadec-2-enoyl-[acyl-carrier protein] -> Nicotinamide adenine dinucleotide + Palmitoyl-ACP (n-C16:0ACP)  (cytosol)
   Genes: HMPREF9498_RS10000
   MetaNetX MNXR74372

114. 3-oxoacyl-[acyl-carrier-protein] synthase (n-C18:0), EC 2.3.1.41
   proton + Malonyl-[acyl-carrier protein] + Palmitoyl-ACP (n-C16:0ACP) -> 3-Oxooctadecanoyl-[acyl-carrier protein] + acyl carrier protein + Carbon dioxide  (cytosol)
   Genes: HMPREF9498_RS06020 and (HMPREF9498_RS10005 or HMPREF9498_RS06045)
   MetaNetX MNXR79893

115. 3-oxoacyl-[acyl-carrier-protein] reductase (n-C18:0), EC 1.1.1.100
   3-Oxooctadecanoyl-[acyl-carrier protein] + proton + Nicotinamide adenine dinucleotide phosphate - reduced <-> (R)-3-Hydroxyoctadecanoyl-[acyl-carrier protein] + Nicotinamide adenine dinucleotide phosphate  (cytosol)
   Genes: HMPREF9498_RS06040
   MetaNetX MNXR27735

116. 3-hydroxyacyl-[acyl-carrier-protein] dehydratase (n-C18:0), EC 4.2.1.59
   (R)-3-Hydroxyoctadecanoyl-[acyl-carrier protein] -> Water + trans-octadec-2-enoyl-[acyl-carrier protein]  (cytosol)
   MetaNetX MNXR27736

117. enoyl-[acyl-carrier-protein] reductase (NADH) (n-C18:0), EC 1.3.1.9
   proton + Nicotinamide adenine dinucleotide - reduced + trans-octadec-2-enoyl-[acyl-carrier protein] -> Nicotinamide adenine dinucleotide + Octadecanoyl-ACP (n-C18:0ACP)  (cytosol)
   Genes: HMPREF9498_RS10000
   MetaNetX MNXR27738

Genes: HMPREF9498_RS06040, HMPREF9498_RS06020, HMPREF9498_RS06045, HMPREF9498_RS10005, HMPREF9498_RS10000, WP_002357164.1, HMPREF9498_RS07325